A KEGG organism pathway
Organism: Bradyrhizobium genosp. L (Prokaryotes > Bacteria > Alphaproteobacteria > Bradyrhizobium)
Projected from a reference pathway through KEGG orthologs, so not all of it need apply to this organism.

[Reaction sequence 1]
1. Pyruvate => (S)-2-Acetolactate. (S)-2-Acetolactate + CO2 <=> 2 Pyruvate (R00226, EC 2.2.1.6). Catalysed by acetolactate synthase I/II/III large subunit: IC762_05810, IC762_11560, IC762_14675, IC762_26315, IC762_28125, IC762_28440, IC762_29450; acetolactate synthase I/III small subunit: ilvN (IC762_26305).
2. (S)-2-Acetolactate <=> 3-Hydroxy-3-methyl-2-oxobutanoic acid (R05071, EC 1.1.1.86). Catalysed by ketol-acid reductoisomerase: ilvC (IC762_26285).
3. 3-Hydroxy-3-methyl-2-oxobutanoic acid => (R)-2,3-Dihydroxy-3-methylbutanoate. (R)-2,3-Dihydroxy-3-methylbutanoate + NADP+ <=> 3-Hydroxy-3-methyl-2-oxobutanoic acid + NADPH + H+ (R04440, EC 1.1.1.86). Catalysed by ketol-acid reductoisomerase: ilvC.
- Alternative to steps 2-3: (S)-2-Acetolactate => (R)-2,3-Dihydroxy-3-methylbutanoate. (R)-2,3-Dihydroxy-3-methylbutanoate + NADP+ <=> (S)-2-Acetolactate + NADPH + H+ (R04439, EC 1.1.1.86). Catalysed by ketol-acid reductoisomerase: ilvC.
4. (R)-2,3-Dihydroxy-3-methylbutanoate => 3-Methyl-2-oxobutanoic acid. (R)-2,3-Dihydroxy-3-methylbutanoate <=> 3-Methyl-2-oxobutanoic acid + H2O (R04441, EC 4.2.1.9). Catalysed by dihydroxy-acid dehydratase: ilvD (IC762_13245), ilvD (IC762_19360).
5. 3-Methyl-2-oxobutanoic acid <=> L-Valine. L-Valine + 2-Oxoglutarate <=> 3-Methyl-2-oxobutanoic acid + L-Glutamate (R01214, EC 2.6.1.42). Catalysed by branched-chain amino acid aminotransferase: IC762_06780.
6. New starting compound: 2-Oxobutanoate => (S)-2-Aceto-2-hydroxybutanoate. Pyruvate + 2-Oxobutanoate <=> (S)-2-Aceto-2-hydroxybutanoate + CO2 (R08648, EC 2.2.1.6). Catalysed by acetolactate synthase I/II/III large subunit: IC762_05810, IC762_11560, IC762_14675, IC762_26315, IC762_28125, IC762_28440, IC762_29450; acetolactate synthase I/III small subunit: ilvN.
7. (S)-2-Aceto-2-hydroxybutanoate <=> (R)-3-Hydroxy-3-methyl-2-oxopentanoate (R05069, EC 1.1.1.86). Catalysed by ketol-acid reductoisomerase: ilvC.
8. (R)-3-Hydroxy-3-methyl-2-oxopentanoate => (R)-2,3-Dihydroxy-3-methylpentanoate. (R)-2,3-Dihydroxy-3-methylpentanoate + NADP+ <=> (R)-3-Hydroxy-3-methyl-2-oxopentanoate + NADPH + H+ (R05068, EC 1.1.1.86). Catalysed by ketol-acid reductoisomerase: ilvC.
9. (R)-2,3-Dihydroxy-3-methylpentanoate => (S)-3-Methyl-2-oxopentanoic acid. (R)-2,3-Dihydroxy-3-methylpentanoate <=> (S)-3-Methyl-2-oxopentanoic acid + H2O (R05070, EC 4.2.1.9). Catalysed by dihydroxy-acid dehydratase: ilvD.
10. (S)-3-Methyl-2-oxopentanoic acid <=> L-Isoleucine. L-Isoleucine + 2-Oxoglutarate <=> (S)-3-Methyl-2-oxopentanoic acid + L-Glutamate (R02199, EC 2.6.1.42). Catalysed by branched-chain amino acid aminotransferase: IC762_06780.

[Reaction sequence 2]
1. Oxaloacetate + Acetyl-CoA => Citrate. Citrate + CoA <=> Acetyl-CoA + H2O + Oxaloacetate (R00351, EC 2.3.3.1). Catalysed by citrate synthase: IC762_03270, IC762_03275, gltA (IC762_19730).
2. Citrate => Isocitrate. Citrate <=> cis-Aconitate + H2O (R01325, EC 4.2.1.3). Catalysed by aconitate hydratase: acnA (IC762_01885). Then: Isocitrate <=> cis-Aconitate + H2O (R01900, EC 4.2.1.3). Catalysed by aconitate hydratase: acnA. Alternatively: Citrate <=> Isocitrate (R01324, EC 4.2.1.3). Catalysed by aconitate hydratase: acnA.
3. Isocitrate => 2-Oxoglutarate. Isocitrate + NADP+ <=> Oxalosuccinate + NADPH + H+ (R01899, EC 1.1.1.42). Catalysed by isocitrate dehydrogenase: IC762_23805. Then: Oxalosuccinate <=> 2-Oxoglutarate + CO2 (R00268, EC 1.1.1.42). Catalysed by isocitrate dehydrogenase: IC762_23805. Alternatively: Isocitrate + NADP+ <=> 2-Oxoglutarate + CO2 + NADPH + H+ (R00267, EC 1.1.1.42). Catalysed by isocitrate dehydrogenase: IC762_23805.

[Reaction sequence 3]
1. L-Glutamate => N-Acetyl-L-glutamate. Acetyl-CoA + L-Glutamate <=> CoA + N-Acetyl-L-glutamate (R00259, EC 2.3.1.1). Catalysed by glutamate N-acetyltransferase / amino-acid N-acetyltransferase: argJ (IC762_03135).
2. N-Acetyl-L-glutamate => N-Acetyl-L-glutamate 5-phosphate. ATP + N-Acetyl-L-glutamate <=> ADP + N-Acetyl-L-glutamate 5-phosphate (R02649, EC 2.7.2.8). Catalysed by acetylglutamate kinase: argB (IC762_34275).
3. N-Acetyl-L-glutamate 5-phosphate => N-Acetyl-L-glutamate 5-semialdehyde. N-Acetyl-L-glutamate 5-semialdehyde + Orthophosphate + NADP+ <=> N-Acetyl-L-glutamate 5-phosphate + NADPH + H+ (R03443, EC 1.2.1.38). Catalysed by N-acetyl-gamma-glutamyl-phosphate reductase: argC (IC762_17085).
4. N-Acetyl-L-glutamate 5-semialdehyde => N-Acetylornithine. N-Acetylornithine + 2-Oxoglutarate <=> N-Acetyl-L-glutamate 5-semialdehyde + L-Glutamate (R02283, EC 2.6.1.11). Catalysed by acetylornithine/N-succinyldiaminopimelate aminotransferase: IC762_18680, IC762_32400.
5. N-Acetylornithine => L-Ornithine. N-Acetylornithine + H2O <=> Acetate + L-Ornithine (R00669, EC 3.5.1.16). Catalysed by acetylornithine deacetylase: IC762_16175, argE (IC762_22145). Alternatively: N-Acetylornithine + L-Glutamate <=> L-Ornithine + N-Acetyl-L-glutamate (R02282, EC 2.3.1.35). Catalysed by glutamate N-acetyltransferase / amino-acid N-acetyltransferase: argJ.

[Reaction sequence 4]
1. 3-Methyl-2-oxobutanoic acid + Acetyl-CoA => alpha-Isopropylmalate. alpha-Isopropylmalate + CoA <=> Acetyl-CoA + 3-Methyl-2-oxobutanoic acid + H2O (R01213, EC 2.3.3.13). Catalysed by 2-isopropylmalate synthase: IC762_14545, IC762_26035.
2. alpha-Isopropylmalate => (2R,3S)-3-Isopropylmalate. alpha-Isopropylmalate <=> 2-Isopropylmaleate + H2O (R03968, EC 4.2.1.33). Catalysed by 3-isopropylmalate/(R)-2-methylmalate dehydratase large subunit: leuC (IC762_01740), leuC (IC762_07945); 3-isopropylmalate/(R)-2-methylmalate dehydratase small subunit: leuD (IC762_01700), leuD (IC762_07950). Then: (2R,3S)-3-Isopropylmalate <=> 2-Isopropylmaleate + H2O (R04001, EC 4.2.1.33). Catalysed by 3-isopropylmalate/(R)-2-methylmalate dehydratase large subunit: leuC; 3-isopropylmalate/(R)-2-methylmalate dehydratase small subunit: leuD.
3. (2R,3S)-3-Isopropylmalate => 4-Methyl-2-oxopentanoate. (2R,3S)-3-Isopropylmalate + NAD+ <=> (2S)-2-Isopropyl-3-oxosuccinate + NADH + H+ (R04426, EC 1.1.1.85). Catalysed by 3-isopropylmalate dehydrogenase: leuB (IC762_01655), leuB (IC762_07955), IC762_10470. Then: 4-Methyl-2-oxopentanoate + CO2 <=> (2S)-2-Isopropyl-3-oxosuccinate (R01652). Non-enzymatic.

[Reaction sequence 5 (genes listed for only part of it)]
1. Pyruvate => (R)-2-Methylmalate. Reaction R07399. No gene is listed for this step.
2. (R)-2-Methylmalate => 2-Methylmaleate. (R)-2-Methylmalate <=> 2-Methylmaleate + H2O (R03896, EC 4.2.1.35). Catalysed by 3-isopropylmalate/(R)-2-methylmalate dehydratase large subunit: leuC; 3-isopropylmalate/(R)-2-methylmalate dehydratase small subunit: leuD.
3. 2-Methylmaleate => D-erythro-3-Methylmalate. 2-Methylmaleate + H2O <=> D-erythro-3-Methylmalate (R03898, EC 4.2.1.35). Catalysed by 3-isopropylmalate/(R)-2-methylmalate dehydratase large subunit: leuC; 3-isopropylmalate/(R)-2-methylmalate dehydratase small subunit: leuD.
4. D-erythro-3-Methylmalate => 2-Oxobutanoate. 2-Oxobutanoate + CO2 + NADH + H+ <=> D-erythro-3-Methylmalate + NAD+ (R00994, EC 1.1.1.85). Catalysed by 3-isopropylmalate dehydrogenase: leuB, IC762_10470.

[Further reactions]
- L-Aspartate => 4-Phospho-L-aspartate. ATP + L-Aspartate <=> ADP + 4-Phospho-L-aspartate (R00480, EC 2.7.2.4). Catalysed by aspartate kinase: IC762_03060.
- 4-Phospho-L-aspartate => L-Aspartate 4-semialdehyde. L-Aspartate 4-semialdehyde + Orthophosphate + NADP+ <=> 4-Phospho-L-aspartate + NADPH + H+ (R02291, EC 1.2.1.11). Catalysed by aspartate-semialdehyde dehydrogenase: IC762_01670, IC762_19015.
- Links 2-Oxoglutarate + L-Phenylalanine and L-Glutamate + Phenylpyruvate. L-Phenylalanine + 2-Oxoglutarate <=> Phenylpyruvate + L-Glutamate (R00694, EC 2.6.1.1). Catalysed by aspartate aminotransferase: IC762_14670, IC762_29170.
- Links 2-Oxoglutarate + L-Tyrosine and L-Glutamate + 3-(4-Hydroxyphenyl)pyruvate. L-Tyrosine + 2-Oxoglutarate <=> 3-(4-Hydroxyphenyl)pyruvate + L-Glutamate (R00734, EC 2.6.1.1). Catalysed by aspartate aminotransferase: IC762_14670, IC762_29170.
- 2-Oxoglutarate => Succinyl-CoA. 2 Reduced ferredoxin + Succinyl-CoA + CO2 + 2 H+ <=> 2 Oxidized ferredoxin + 2-Oxoglutarate + CoA (R01197, EC 1.2.7.11, 1.2.7.3). Catalysed by 2-oxoglutarate/2-oxoacid ferredoxin oxidoreductase subunit alpha: IC762_27485; 2-oxoglutarate/2-oxoacid ferredoxin oxidoreductase subunit beta: IC762_27490.
- 2-Oxoglutarate => Succinyl-CoA. 2-Oxoglutarate + CoA + NAD+ <=> Succinyl-CoA + CO2 + NADH + H+ (R08549, EC 1.2.1.105). Catalysed by 2-oxoglutarate dehydrogenase E1 component: IC762_01950; dihydrolipoyl dehydrogenase: IC762_01965, lpdA (IC762_04905), lpdA (IC762_19390); 2-oxoglutarate dehydrogenase E2 component (dihydrolipoamide succinyltransferase): odhB (IC762_01955).
- 2-Oxoadipate => Glutaryl-CoA. 2-Oxoadipate + CoA + NAD+ <=> Glutaryl-CoA + CO2 + NADH + H+ (R01933, EC 1.2.1.-). Catalysed by dihydrolipoyl dehydrogenase: IC762_01965, lpdA; 2-oxoglutarate dehydrogenase E2 component (dihydrolipoamide succinyltransferase): odhB.
- 2-Oxoadipate <=> L-2-Aminoadipate. L-2-Aminoadipate + 2-Oxoglutarate <=> 2-Oxoadipate + L-Glutamate (R01939, EC 2.6.1.39). Catalysed by 2-aminoadipate transaminase: IC762_09435.
- Pyruvate => Acetyl-CoA. Pyruvate + CoA + NAD+ <=> Acetyl-CoA + CO2 + NADH + H+ (R00209, EC 1.2.1.104). Catalysed by pyruvate dehydrogenase E1 component subunit alpha: pdhA (IC762_19415); pyruvate dehydrogenase E1 component subunit beta: IC762_19410; pyruvate dehydrogenase E1 component: mdeB (IC762_04895), IC762_10645; dihydrolipoyl dehydrogenase: IC762_01965, lpdA; pyruvate dehydrogenase E2 component (dihydrolipoyllysine-residue acetyltransferase): IC762_04900, IC762_19400.
- Pyruvate => Acetyl-CoA. 2 Reduced ferredoxin + Acetyl-CoA + CO2 + 2 H+ <=> 2 Oxidized ferredoxin + Pyruvate + CoA (R01196, EC 1.2.7.11). Catalysed by 2-oxoglutarate/2-oxoacid ferredoxin oxidoreductase subunit alpha: IC762_27485; 2-oxoglutarate/2-oxoacid ferredoxin oxidoreductase subunit beta: IC762_27490.
- 3-Methyl-2-oxobutanoic acid => 2-Methylpropanoyl-CoA. 3-Methyl-2-oxobutanoic acid + CoA + NAD+ <=> 2-Methylpropanoyl-CoA + CO2 + NADH + H+ (R01210, EC 1.2.1.25). Catalysed by dihydrolipoyl dehydrogenase: IC762_01965, lpdA.
- 2-Oxobutanoate <=> (S)-2-Aminobutanoate. (S)-2-Aminobutanoate + 2-Oxoglutarate <=> 2-Oxobutanoate + L-Glutamate (R10991, EC 2.6.1.42). Catalysed by branched-chain amino acid aminotransferase: IC762_06780.
- (S)-3-Methyl-2-oxopentanoic acid => (S)-2-Methylbutanoyl-CoA. (S)-3-Methyl-2-oxopentanoic acid + CoA + NAD+ <=> (S)-2-Methylbutanoyl-CoA + CO2 + NADH + H+ (R03171, EC 1.2.1.25). Catalysed by dihydrolipoyl dehydrogenase: IC762_01965, lpdA.
- Oxaloacetate <=> L-Aspartate. L-Aspartate + 2-Oxoglutarate <=> Oxaloacetate + L-Glutamate (R00355, EC 2.6.1.1). Catalysed by aspartate aminotransferase: IC762_14670, IC762_29170.
- alpha-Isopropylmalate => (2R,3S)-3-Isopropylmalate. (2R,3S)-3-Isopropylmalate <=> alpha-Isopropylmalate (R10170, EC 4.2.1.33). Catalysed by 3-isopropylmalate/(R)-2-methylmalate dehydratase large subunit: leuC; 3-isopropylmalate/(R)-2-methylmalate dehydratase small subunit: leuD.
- (2R,3S)-3-Isopropylmalate => 4-Methyl-2-oxopentanoate. (2R,3S)-3-Isopropylmalate + NAD+ <=> 4-Methyl-2-oxopentanoate + CO2 + NADH + H+ (R10052, EC 1.1.1.85). Catalysed by 3-isopropylmalate dehydrogenase: leuB, IC762_10470.
- 4-Methyl-2-oxopentanoate <=> L-Leucine. L-Leucine + 2-Oxoglutarate <=> 4-Methyl-2-oxopentanoate + L-Glutamate (R01090, EC 2.6.1.42). Catalysed by branched-chain amino acid aminotransferase: IC762_06780.
- 4-Methyl-2-oxopentanoate => 3-Methylbutanoyl-CoA. 4-Methyl-2-oxopentanoate + CoA + NAD+ <=> 3-Methylbutanoyl-CoA + CO2 + NADH + H+ (R01651, EC 1.2.1.25). Catalysed by dihydrolipoyl dehydrogenase: IC762_01965, lpdA.
- L-Alanine <=> Pyruvate. L-Alanine + Glyoxylate <=> Pyruvate + Glycine (R00369, EC 2.6.1.44, 2.6.1.-). Catalysed by alanine-glyoxylate transaminase / serine-glyoxylate transaminase / serine-pyruvate transaminase: IC762_02370, IC762_25180, IC762_25190; 2-aminoadipate transaminase: IC762_09435.
- 2-(2'-Methylthio)ethylmalic acid <=> 3-(2'-Methylthio)ethylmalic acid (R08620, EC 4.2.1.170). Catalysed by 3-isopropylmalate/(R)-2-methylmalate dehydratase large subunit: leuC.
- Links 2-Oxo-5-methylthiopentanoic acid and Homomethionine. 2-Oxo-5-methylthiopentanoic acid + L-Amino acid <=> Homomethionine + 2-Oxo acid (R08622, EC 2.6.1.-). Catalysed by branched-chain amino acid aminotransferase: IC762_06780.
- 2-(3'-Methylthio)propylmalic acid <=> 3-(3'-Methylthio)propylmalic acid (R08624, EC 4.2.1.170). Catalysed by 3-isopropylmalate/(R)-2-methylmalate dehydratase large subunit: leuC.
- Links 2-Oxo-6-methylthiohexanoic acid and Dihomomethionine. 2-Oxo-6-methylthiohexanoic acid + L-Amino acid <=> Dihomomethionine + 2-Oxo acid (R08626, EC 2.6.1.-). Catalysed by branched-chain amino acid aminotransferase: IC762_06780.
- 2-(4'-Methylthio)butylmalic acid <=> 3-(4'-Methylthio)butylmalic acid (R08628, EC 4.2.1.170). Catalysed by 3-isopropylmalate/(R)-2-methylmalate dehydratase large subunit: leuC.
- 2-(5'-Methylthio)pentylmalic acid <=> 3-(5'-Methylthio)pentylmalic acid (R08634, EC 4.2.1.170). Catalysed by 3-isopropylmalate/(R)-2-methylmalate dehydratase large subunit: leuC.
- 2-(6'-Methylthio)hexylmalic acid <=> 3-(6'-Methylthio)hexylmalic acid (R08641, EC 4.2.1.170). Catalysed by 3-isopropylmalate/(R)-2-methylmalate dehydratase large subunit: leuC.
- 2-(7'-Methylthio)heptylmalic acid <=> 3-(7'-Methylthio)heptylmalic acid (R08645, EC 4.2.1.170). Catalysed by 3-isopropylmalate/(R)-2-methylmalate dehydratase large subunit: leuC.

This pathway is 2-Oxocarboxylic acid metabolism - Bradyrhizobium genosp. L.
KEGG pathway bgk01210
Class: Pathway map

[Modules complete in this genome]
- Valine/isoleucine biosynthesis, pyruvate => valine / 2-oxobutanoate => isoleucine (M00019)
- Ornithine biosynthesis, glutamate => ornithine (M00028)
- Citrate cycle, first carbon oxidation, oxaloacetate => 2-oxoglutarate (M00010)
- Citrate cycle, second carbon oxidation, 2-oxoglutarate => oxaloacetate (M00011)
- Leucine biosynthesis, 2-oxoisovalerate => 2-oxoisocaproate (M00432)
- Pyruvate oxidation, pyruvate => acetyl-CoA (M00307)
